1382923.3 (emmamglass/PATHGENN): Purine metabolism
Organism: Helicobacter pylori oki154
58 reactions and 40 genes.
The model file names no subsystems; reactions are grouped by the subsystem or pathway that their identifiers have in BiGG, VMH, KEGG or MetaCyc, so a group may be only a fragment of its pathway.
The model names genes by KEGG entries, such as hpyd:HPOKI128_02945. These are probably homologs, not this organism's own genes.

- dAMP + ATP + H+ <=> dADP + ADP in the cytosol. Atp:Damp Phosphotransferase (EC 2.7.4.11, 2.7.4.3), encoded by hpyd:HPOKI128_02945.
- ATP + dADP <=> dATP + ADP in the cytosol. Dadp Phosphotransferase (EC 2.7.4.6), encoded by hpye:HPOKI154_01065.
- ADP + trdrd <=> H2O + dADP + trdox in the cytosol. 2'-Deoxyadenosine 5'-diphosphate:oxidized-thioredoxin (EC 1.17.4.1), encoded by hpye:HPOKI154_03455 or hpyd:HPOKI128_05135.
- GDP + trdrd <=> H2O + dGDP + trdox in the cytosol. 2'-Deoxyguanosine 5'-diphosphate:oxidized-thioredoxin (EC 1.17.4.1), encoded by hpye:HPOKI154_03455 or hpyd:HPOKI128_05135.
- dGDP + ATP <=> dGTP + ADP in the cytosol. Dgdp Phosphotransferase (EC 2.7.4.6), encoded by hpye:HPOKI154_01065.
- ATP + H+ + dGMP <=> ADP + dGDP in the cytosol. Dgmp Phosphotransferase (EC 2.7.4.12, 2.7.4.8), encoded by hpp:HPP12_0318.
- AMP + ATP + H+ <=> 2 ADP in the cytosol. Adenylokinase (EC 2.7.4.3), encoded by hpyd:HPOKI128_02945.
- ADPribose + H2O => ribose-5-phosphate + AMP + 2 H+ in the cytosol. Adp-Ribose Pyrophosphatase (EC 3.6.1.-, 3.6.1.13, 3.6.1.21), encoded by ndo:DDD_3093.
- IDP + ATP <=> ITP + ADP in the cytosol. ATP:IDP phosphotransferase (EC 2.7.4.6), encoded by hpye:HPOKI154_01065.
- =>. ATP:ADP phosphatransferase, encoded by hpye:HPOKI154_01065. Closed in the default model.
- GDP + ATP <=> ADP + GTP in the cytosol. Gdp Phosphotransferase (EC 2.7.4.6), encoded by hpye:HPOKI154_01065.
- dIDP + ATP <=> dITP + ADP in the cytosol. Atp:Didp Phosphotransferase (EC 2.7.4.6), encoded by hpye:HPOKI154_01065.
- APS + ATP => Sulfate + AppppA + H+ in the cytosol. APS:ATP adenylyltransferase (EC 2.7.7.53), encoded by trl:A3L10_05800 or hpye:HPOKI154_03760.
- ATP + ADP => Phosphate + H+ + AppppA in the cytosol. ADP:ATP adenylyltransferase (EC 2.7.7.53), encoded by trl:A3L10_05800 or hpye:HPOKI154_03760.
- PPi + APS => ATP + Sulfate in the cytosol. Sulfate Adenylyltransferase (EC 2.7.7.4), encoded by ccoi:YSU_00810 or ahu:A6A40_03165 or fla:SY85_11130 or bra:BRADO1063 or brk:CWS35_01960 or pmob:HG718_01310.
- ATP => cAMP + PPi + H+ in the cytosol. Adenylate Cyclase, Nucleus (EC 4.6.1.1), encoded by lep:Lepto7376_4199 or oni:Osc7112_4342.
- H2O + cAMP => AMP + H+ in the cytosol. Adenosine 3',5'-Phosphate 5'-Nucleotidohydrolase, Nucleus (EC 3.1.4.17, 3.1.4.53), encoded by nga:Ngar_c25140.
- GTP => cGMP + PPi + H+ in the cytosol. Guanylate Cyclase, Nucleus (EC 4.6.1.1, 4.6.1.2), encoded by lep:Lepto7376_4199 or oni:Osc7112_4342.
- ATP + APS <=> 3-phosphoadenylylsulfate + ADP + H+ in the cytosol. Adenylylsulfate Kinase (EC 2.7.1.25), encoded by ahu:A6A40_03165 or bra:BRADO1063 or brk:CWS35_01960 or pmob:HG718_01310.
- H2O + ATP => ADP + Phosphate + H+ in the cytosol. 3.6.4.9-RXN (EC 3.6.1.15, 3.6.1.3, 3.6.1.5), encoded by hpye:HPOKI154_07530 or mmet:MCMEM_1767 or hpye:HPOKI154_01985 or abt:ABED_0456.
- dGMP + H2O => Deoxyguanosine + Phosphate in the cytosol. 2'-Deoxyguanosine 5'-monophosphate phosphohydrolase (EC 3.1.3.5), encoded by hsd:SD1D_2073 or hpye:HPOKI154_04725 or tnr:Thena_1171.
- H2O + dAMP => Deoxyadenosine + Phosphate in the cytosol. 2'-Deoxyadenosine 5'-monophosphate phosphohydrolase (EC 3.1.3.5), encoded by hsd:SD1D_2073 or hpye:HPOKI154_04725 or tnr:Thena_1171.
- SAICAR <=> AICAR + Fumarate in the cytosol. 6-N-(1,2-Dicarboxyethyl)Amp Amp-Lyase (EC 4.3.2.2), encoded by hpye:HPOKI154_05540.
- Adenylosuccinate <=> AMP + Fumarate in the cytosol. 6-N-(1,2-dicarboxyethyl)AMP AMP-lyase (EC 4.3.2.2), encoded by hpye:HPOKI154_05540.
- ATP + GTP <=> Guanosine 5'-triphosphate,3'-diphosphate + AMP + 2 H+ in the cytosol. Gtp Diphosphokinase (EC 2.7.6.5), encoded by hpye:HPOKI154_03945.
- H2O + Guanosine 5'-triphosphate,3'-diphosphate => Phosphate + H+ + Guanosine 3',5'-bis(diphosphate) in the cytosol. Guanosine-5'-Triphosphate,3'-Diphosphate Pyrophosphatase (EC 3.6.1.11, 3.6.1.40), encoded by hpye:HPOKI154_01515.
- Guanosine 3',5'-bis(diphosphate) + H2O => PPi + GDP in the cytosol. Guanosine-3',5'-bis(diphosphate) 3'-pyrophosphohydrolase (EC 3.1.7.2), encoded by hpye:HPOKI154_03945.
- H2O + AMP => Adenosine + Phosphate in the cytosol. 5'-Nucleotidase (EC 3.1.3.5), encoded by hpye:HPOKI154_04725 or tnr:Thena_1171.
- Phosphate + Adenosine <=> Adenine + Ribose 1-phosphate in the cytosol. Purine Nucleoside Phosphorylase (EC 2.4.2.1), encoded by grl:LPB144_01320 or hpu:HPCU_05995.
- Adenine + deoxyribose-1-phosphate => Phosphate + Deoxyadenosine in the cytosol. Deoxyadenosine:orthophosphate ribosyltransferase (EC 2.4.2.1), encoded by grl:LPB144_01320 or hpu:HPCU_05995.
- PRPP + Adenine => PPi + AMP + H+ in the cytosol. ADENPRIBOSYLTRAN-RXN (EC 2.4.2.7, 2.4.2.8), encoded by syf:Synpcc7942_2454 or hpye:HPOKI154_02935.
- HYXN + Ribose 1-phosphate => Phosphate + Inosine in the cytosol. Inosine:Phosphate Alpha-D-Ribosyltransferase (EC 2.4.2.1, 2.4.2.15), encoded by grl:LPB144_01320 or hpu:HPCU_05995.
- H2O + IMP <=> Inosine + Phosphate in the cytosol. 5'-AMP nucleotidase (EC 3.1.3.5, 3.1.3.99), encoded by hpye:HPOKI154_04725 or tnr:Thena_1171.
- XAN + Ribose 1-phosphate => Phosphate + Xanthosine in the cytosol. Xanthosine:Orthophosphate Ribosyltransferase (EC 2.4.2.-, 2.4.2.1), encoded by grl:LPB144_01320 or hpu:HPCU_05995.
- Guanine + Ribose 1-phosphate => Phosphate + Guanosine in the cytosol. Purine Nucleoside Phosphorylase (EC 2.4.2.1, 2.4.2.15), encoded by grl:LPB144_01320 or hpu:HPCU_05995.
- GMP + H2O <=> Guanosine + Phosphate in the cytosol. 5'-AMP nucleotidase (EC 3.1.3.5), encoded by hpye:HPOKI154_04725 or tnr:Thena_1171.
- Guanine + deoxyribose-1-phosphate => Phosphate + Deoxyguanosine in the cytosol. Deoxyguanosine:orthophosphate ribosyltransferase (EC 2.4.2.1, 2.4.2.4), encoded by grl:LPB144_01320 or hpu:HPCU_05995.
- HYXN + deoxyribose-1-phosphate => Deoxyinosine + Phosphate in the cytosol. Deoxyinosine:orthophosphate ribosyltransferase (EC 2.4.2.1, 2.4.2.4), encoded by grl:LPB144_01320 or hpu:HPCU_05995.
- PRPP + Guanine => PPi + H+ + GMP in the cytosol. Diphosphate 5-Phospho-Alpha-D-Ribosyltransferase (EC 2.4.2.22, 2.4.2.7, 2.4.2.8), encoded by syf:Synpcc7942_2454 or hpye:HPOKI154_02935 or hpye:HPOKI154_03730.
- NADPH + 2 H+ + GMP => NADP + NH3 + IMP in the cytosol. Inosine-5'-Phosphate:Nadp+ Oxidoreductase (Aminating) (EC 1.6.6.8, 1.7.1.7), encoded by hpye:HPOKI154_04365.
- IMP + GTP + L-Aspartate => Adenylosuccinate + Phosphate + GDP + 2 H+ in the cytosol. ADENYLOSUCCINATE-SYNTHASE-RXN (EC 6.3.4.4), encoded by hpye:HPOKI154_01400.
- H2O + NAD + IMP <=> NADH + H+ + XMP in the cytosol. IMP dehydrogenase (EC 1.1.1.205), encoded by hpye:HPOKI154_04240.
- XMP + H2O => Xanthosine + Phosphate in the cytosol. Xanthosine 5'-Phosphate Phosphohydrolase (EC 3.1.3.5), encoded by hpye:HPOKI154_04725 or tnr:Thena_1171.
- ATP + NH3 + XMP => PPi + AMP + 3 H+ + GMP in the cytosol. Gmp Synthetase (EC 6.3.4.1, 6.3.5.2), encoded by hpye:HPOKI154_05185.
- ATP + H+ + GMP <=> ADP + GDP in the cytosol. Guanylate Kinase (EC 2.7.4.8), encoded by hpp:HPP12_0318.
- H2O + ATP + L-Glutamine + XMP => PPi + AMP + L-Glutamate + 3 H+ + GMP in the cytosol. GMP synthase (EC 6.3.5.2), encoded by hpye:HPOKI154_05185.
- 5-Amino-4-imidazolecarboxyamide + PRPP => AICAR + PPi + H+ in the cytosol. 1-(5'-Phosphoribosyl)-5-Amino-4-Imidazolecarboxamide:Pyrophosphate Phosphoribosyltransferase (EC 2.4.2.7), encoded by syf:Synpcc7942_2454 or hpye:HPOKI154_02935.
- 2',3'-Cyclic GMP + H2O <=> Gp + H+ in the cytosol. 2',3'-Cyclic GMP 3'-nucleotidohydrolase (EC 3.1.4.16), encoded by hpye:HPOKI154_06240 or hpye:HPOKI154_00605.
- H2O + Gp => Phosphate + Guanosine in the cytosol. 3'-nucleotidase (GMP) (EC 3.1.3.6), encoded by hpye:HPOKI154_06240 or hpye:HPOKI154_00605.
- 2',3'-Cyclic AMP + H2O <=> 3'-AMP + H+ in the cytosol. 2',3'-Cyclic AMP 3'-nucleotidohydrolase (EC 3.1.4.16), encoded by hpye:HPOKI154_06240 or hpye:HPOKI154_00605.
- H2O + 3'-AMP => Phosphate + Adenosine in the cytosol. 3'-Adenosine monophosphate phosphohydrolase (EC 3.1.3.6), encoded by hpye:HPOKI154_06240 or hpye:HPOKI154_00605.
- (S)-(+)-allantoin + H2O => Allantoate + H+ in the cytosol. Allantoinase (EC 3.5.2.5), encoded by elq:Ga0102493_11601.
- PRPP + XAN => PPi + H+ + XMP in the cytosol. Xmp:Pyrophosphate Phosphoribosyltransferase (EC 2.4.2.22, 2.4.2.8), encoded by hpye:HPOKI154_03730.
- ATP + NH3 + alpha-D-Ribose 5-phosphate => ADP + Phosphate + H+ + 5-Phosphoribosylamine in the cytosol. Ribose-5-phosphate:ammonia ligase (ADP-forming) (EC 6.3.4.7), no gene assigned.
- 5-Phosphoribosylamine + ATP + Glycine => GAR + ADP + Phosphate + H+ in the cytosol. Phosphoribosylglycinamide Synthetase (EC 6.3.4.13), encoded by hpye:HPOKI154_06135.
- 10-Formyltetrahydrofolate + GAR => N-Formyl-GAR + H+ + Tetrahydrofolate in the cytosol. 10-Formyltetrahydrofolate:5'-Phosphoribosylglycinamide Formyltransferase (EC 2.1.2.2), no gene assigned.
- N-Formyl-GAR + H2O + ATP + L-Glutamine => 5'-Phosphoribosylformylglycinamidine + ADP + Phosphate + L-Glutamate + H+ in the cytosol. 5'-Phosphoribosylformylglycinamide:L-Glutamine Amido-Ligase (Adp-Forming) (EC 6.3.5.3), no gene assigned.
- 5'-Phosphoribosylformylglycinamidine + ATP => ADP + Phosphate + H+ + AIR in the cytosol. 2-(Formamido)-N1-(5-Phosphoribosyl)Acetamidine Cyclo-Ligase (Adp-Forming) (EC 6.3.3.1), no gene assigned.